One subsystem of Bacteroides sp. D1 (cgj-tang/MAMBO_MCMC_run), a genome-scale metabolic model of Bacteroides sp. D1: 22 reactions and 27 genes.
The model file names no subsystems; reactions are grouped by the subsystem or pathway that their identifiers have in BiGG, VMH, KEGG or MetaCyc, so a group may be only a fragment of its pathway.

reaction | equation | compartment | EC | gene rule | PMID
adenylosuccinate synthase | L-aspartate(1-) + GTP + IMP -> N6-(1,2-Dicarboxyethyl)-AMP + GDP + 2 proton + hydrogenphosphate | cytosol | 6.3.4.4 | 556258.5.peg.3679 | -
adenylsuccinate lyase | N6-(1,2-Dicarboxyethyl)-AMP <-> AMP + Fumarate | cytosol | 4.3.2.2 | 556258.5.peg.2938 | -
adenylosuccinate lyase | (S)-2-[5-Amino-1-(5-phospho-D-ribosyl)imidazole-4-carboxamido]succinate <-> 5-Amino-1-(5-Phospho-D-ribosyl)imidazole-4-carboxamide + Fumarate | cytosol | 4.3.2.2 | 556258.5.peg.2938 | -
phosphoribosylaminoimidazolecarboxamide formyltransferase | 10-Formyltetrahydrofolate + 5-Amino-1-(5-Phospho-D-ribosyl)imidazole-4-carboxamide <-> 5-Formamido-1-(5-phospho-D-ribosyl)imidazole-4-carboxamide + 5,6,7,8-Tetrahydrofolate | cytosol | 2.1.2.3 | 556258.5.peg.2068 or 556258.5.peg.3751 | -
IMP cyclohydrolase | Water + IMP <-> 5-Formamido-1-(5-phospho-D-ribosyl)imidazole-4-carboxamide | cytosol | 3.5.4.10 | 556258.5.peg.2068 | -
Fumarate dependent DHORD | (S)-dihydroorotate + Fumarate -> Orotate + Succinate | cytosol | 1.3.98.1 | - | -
aspartate carbamoyltransferase | L-aspartate(1-) + Carbamoyl phosphate -> N-Carbamoyl-L-aspartate + proton + hydrogenphosphate | cytosol | 2.1.3.2 | 556258.5.peg.2862 | -
dihydroorotase | (S)-dihydroorotate + Water <-> N-Carbamoyl-L-aspartate + proton | cytosol | 3.5.2.3 | - | -
CTP synthase (glutamine) | ATP + L-glutamine + Water + UTP -> ADP + CTP + L-glutamate(1-) + 2 proton + hydrogenphosphate | cytosol | 6.3.4.2 | 556258.5.peg.2718 | -
dihydoorotic acid dehydrogenase (quinone8) | (S)-dihydroorotate + Ubiquinone-8 -> Orotate + Ubiquinol-8 | cytosol | 1.3.5.2 | 0000000.0.peg.4075 and 0000000.0.peg.4076 | -
dihydroorotic acid (menaquinone-8) | (S)-dihydroorotate + Menaquinone 8 -> Menaquinol 8 + Orotate | cytosol | 1.3.5.2 | 556258.5.peg.4075 and 556258.5.peg.4076 | -
(S)-Dihydroorotateoxygen oxidoreductase | (S)-dihydroorotate + O2 -> Hydrogen peroxide + Orotate | cytosol | 1.3.3.1 | 0000000.0.peg.4075 and 0000000.0.peg.4076 | -
GAR transformylase-T | ATP + Formate + N1-(5-Phospho-D-ribosyl)glycinamide -> ADP + N2-Formyl-N1-(5-phospho-D-ribosyl)glycinamide + proton + hydrogenphosphate | cytosol | 2.1.2.- | 0000000.0.peg.2832 | -
phosphoribosylformylglycinamidine synthase | ATP + N2-Formyl-N1-(5-phospho-D-ribosyl)glycinamide + L-glutamine + Water -> ADP + 2-(Formamido)-N1-(5-phospho-D-ribosyl)acetamidine + L-glutamate(1-) + proton + hydrogenphosphate | cytosol | 1.1.1.21 | 556258.5.peg.3603 | -
phosphoribosylaminoimidazole synthase | ATP + 2-(Formamido)-N1-(5-phospho-D-ribosyl)acetamidine -> ADP + 5-amino-1-(5-phospho-D-ribosyl)imidazole + 2 proton + hydrogenphosphate | cytosol | 6.3.3.1 | 556258.5.peg.1726 | -
glutamine phosphoribosyldiphosphate amidotransferase | L-glutamine + Water + 5-Phospho-alpha-D-ribose 1-diphosphate -> L-glutamate(1-) + Diphosphate + 5-Phospho-beta-D-ribosylamine | cytosol | 2.4.2.14 | 556258.5.peg.3714 or 556258.5.peg.3861 | -
IMP dehydrogenase | Water + IMP + Nicotinamide adenine dinucleotide -> proton + Nicotinamide adenine dinucleotide - reduced + Xanthosine 5'-phosphate | cytosol | 1.1.1.205 | 556258.5.peg.2920 | -
GMP synthase | ATP + L-glutamine + Water + Xanthosine 5'-phosphate -> AMP + L-glutamate(1-) + GMP + 2 proton + Diphosphate | cytosol | 6.3.5.2 | 556258.5.peg.1764 or 556258.5.peg.4239 or 556258.5.peg.4595 | -
guanylate kinase (GMPdATP) | dATP + GMP <-> dADP + GDP | cytosol | 2.7.4.8 | 0000000.0.peg.3339 | -
orotidine-5'-phosphate decarboxylase | proton + Orotidine 5'-phosphate -> carbon dioxide + UMP | cytosol | 4.1.1.23 | 556258.5.peg.1724 | -
phosphoribosylaminoimidazolesuccinocarboxamide synthase | 5-amino-1-(5-phospho-D-ribosyl)imidazole-4-carboxylate + L-aspartate(1-) + ATP -> (S)-2-[5-Amino-1-(5-phospho-D-ribosyl)imidazole-4-carboxamido]succinate + ADP + proton + hydrogenphosphate | cytosol | 6.3.2.6 | 556258.5.peg.1733 | -
yUMP synthetase | alpha-D-Ribose 5-phosphate + uracil <-> Water + Pseudouridine 5-phosphate | cytosol | 4.2.1.70 | (0000000.0.peg.1661 and 0000000.0.peg.2181 and 0000000.0.peg.2781) or (0000000.0.peg.1744 and 0000000.0.peg.265) | -

Subsystem: Purine and Pyrimidine Biosynthesis